# Metabolic pathways - Yersinia pestis PBM19 (part 3 of 9)
KEGG pathway ypw01100
Organism: Yersinia pestis PBM19 (Prokaryotes > Bacteria > Enterobacteria > Yersinia)
Projected from a reference pathway through KEGG orthologs, so not all of it need apply to this organism.

Ubiquinone biosynthesis, O2-independent, prokaryotes, chorismate (+ polyprenyl-PP) => ubiquinol (module M00989, complete in this genome):
Step 2: 4-Hydroxybenzoate + all-trans-Polyprenyl diphosphate <=> 4-Hydroxy-3-polyprenylbenzoate. Reaction R05000 (ubiA), as in step 2 of module M00117.
Step 3: 4-Hydroxy-3-polyprenylbenzoate <=> 2-Polyprenylphenol. Reaction R04985 (CH59_1703, CH59_3660), as in step 3 of module M00117.
Step 4: 2-Polyprenylphenol <=> 2-Polyprenyl-6-hydroxyphenol. 2-Polyprenylphenol + Prephenate + Acceptor <=> 2-Polyprenyl-6-hydroxyphenol + Phenylpyruvate + CO2 + Reduced acceptor (R13439, EC 1.97.1.15). Catalysed by 2-(all-trans-polyprenyl)phenol 6-hydroxylase (prephenate) UbiU: CH59_2568; 2-(all-trans-polyprenyl)phenol 6-hydroxylase (prephenate) UbiV: CH59_2567.
Step 5: 2-Polyprenyl-6-hydroxyphenol <=> 2-Polyprenyl-6-methoxyphenol. Reaction R08769 (ubiG), as in step 5 of module M00117.
Step 6: 2-Polyprenyl-6-methoxyphenol <=> 2-Methoxy-6-all-trans-polyprenyl-1,4-benzoquinol. 2-Polyprenyl-6-methoxyphenol + Prephenate + Acceptor <=> 2-Methoxy-6-all-trans-polyprenyl-1,4-benzoquinol + Phenylpyruvate + CO2 + Reduced acceptor (R13440, EC 1.97.1.15). Catalysed by 2-(all-trans-polyprenyl)phenol 6-hydroxylase (prephenate) UbiU: CH59_2568; 2-(all-trans-polyprenyl)phenol 6-hydroxylase (prephenate) UbiV: CH59_2567.
Step 7: 2-Methoxy-6-all-trans-polyprenyl-1,4-benzoquinol <=> 5-Methoxy-2-methyl-3-(all-trans-polyprenyl)benzene-1,4-diol. Reaction R09737 (ubiE), as in step 7 of module M00117.
Step 8: 5-Methoxy-2-methyl-3-(all-trans-polyprenyl)benzene-1,4-diol <=> 3-Demethylubiquinol. 5-Methoxy-2-methyl-3-(all-trans-polyprenyl)benzene-1,4-diol + Prephenate + Acceptor <=> 3-Demethylubiquinol + Phenylpyruvate + CO2 + Reduced acceptor (R13441, EC 1.97.1.15). Catalysed by 2-(all-trans-polyprenyl)phenol 6-hydroxylase (prephenate) UbiU: CH59_2568; 2-(all-trans-polyprenyl)phenol 6-hydroxylase (prephenate) UbiV: CH59_2567.
Step 9: 3-Demethylubiquinol <=> Ubiquinol. Reaction R12657 (ubiG), as in step 9 of module M00117.

PreQ1 biosynthesis, GTP => 7-Aminomethyl-7-deazaguanine (module M00988, complete in this genome):
Step 1: GTP <=> Formamidopyrimidine nucleoside triphosphate. Reaction R00428 (folE), as in step 1 of module M00126.
Step 2: Formamidopyrimidine nucleoside triphosphate <=> 2,5-Diaminopyrimidine nucleoside triphosphate. Reaction R05046 (folE), as in step 2 of module M00126.
Step 3: 2,5-Diaminopyrimidine nucleoside triphosphate <=> 2,5-Diamino-6-(5'-triphosphoryl-3',4'-trihydroxy-2'-oxopentyl)-amino-4-oxopyrimidine. Reaction R05048 (folE), as in step 3 of module M00126.
Step 4: 2,5-Diamino-6-(5'-triphosphoryl-3',4'-trihydroxy-2'-oxopentyl)-amino-4-oxopyrimidine <=> 7,8-Dihydroneopterin 3'-triphosphate. Reaction R04639 (folE), as in step 4 of module M00126.
Step 5: 7,8-Dihydroneopterin 3'-triphosphate <=> 6-Carboxy-5,6,7,8-tetrahydropterin. 7,8-Dihydroneopterin 3'-triphosphate + H2O <=> 6-Carboxy-5,6,7,8-tetrahydropterin + Acetaldehyde + Triphosphate (R09959, EC 4.1.2.50). Catalysed by 6-pyruvoyltetrahydropterin/6-carboxytetrahydropterin synthase: queD (CH59_2674).
Step 6: 6-Carboxy-5,6,7,8-tetrahydropterin <=> 7-Carboxy-7-carbaguanine. 6-Carboxy-5,6,7,8-tetrahydropterin <=> 7-Carboxy-7-carbaguanine + Ammonia (R10002, EC 4.3.99.3). Catalysed by 7-carboxy-7-deazaguanine synthase: CH59_2673.
Step 7: 7-Carboxy-7-carbaguanine <=> 7-Cyano-7-carbaguanine. 2 ATP + Ammonia + 7-Carboxy-7-carbaguanine <=> 2 AMP + 2 Diphosphate + 7-Cyano-7-carbaguanine (R09978, EC 6.3.4.20). Catalysed by 7-cyano-7-deazaguanine synthase: queC (CH59_2911).
Step 8: 7-Cyano-7-carbaguanine <=> 7-Aminomethyl-7-carbaguanine. 7-Aminomethyl-7-carbaguanine + 2 NADP+ <=> 7-Cyano-7-carbaguanine + 2 NADPH + 2 H+ (R07605, EC 1.7.1.13). Catalysed by 7-cyano-7-deazaguanine reductase: queF (CH59_827).

Shikimate pathway, phosphoenolpyruvate + erythrose-4P => chorismate (module M00022, complete in this genome):
Step 1: Phosphoenolpyruvate + D-Erythrose 4-phosphate <=> 2-Dehydro-3-deoxy-D-arabino-heptonate 7-phosphate. Phosphoenolpyruvate + D-Erythrose 4-phosphate + H2O <=> 2-Dehydro-3-deoxy-D-arabino-heptonate 7-phosphate + Orthophosphate (R01826, EC 2.5.1.54). Catalysed by 3-deoxy-7-phosphoheptulonate synthase: CH59_2769, CH59_4245, CH59_716.
Step 2: 2-Dehydro-3-deoxy-D-arabino-heptonate 7-phosphate <=> 3-Dehydroquinate. 2-Dehydro-3-deoxy-D-arabino-heptonate 7-phosphate <=> 3-Dehydroquinate + Orthophosphate (R03083, EC 4.2.3.4). Catalysed by 3-dehydroquinate synthase: aroB (CH59_2244).
Step 3: 3-Dehydroquinate <=> 3-Dehydroshikimate. 3-Dehydroquinate <=> 3-Dehydroshikimate + H2O (R03084, EC 4.2.1.10). Catalysed by 3-dehydroquinate dehydratase II: aroQ (CH59_2415).
Step 4: 3-Dehydroshikimate <=> Shikimate. Shikimate + NADP+ <=> 3-Dehydroshikimate + NADPH + H+ (R02413, EC 1.1.1.25). Catalysed by shikimate dehydrogenase: CH59_226, aroE (CH59_2338).
Step 5: Shikimate <=> Shikimate 3-phosphate. ATP + Shikimate <=> ADP + Shikimate 3-phosphate (R02412, EC 2.7.1.71). Catalysed by shikimate kinase: aroK (CH59_2243), aroL (CH59_2817).
Step 6: Shikimate 3-phosphate <=> 5-O-(1-Carboxyvinyl)-3-phosphoshikimate. Phosphoenolpyruvate + Shikimate 3-phosphate <=> Orthophosphate + 5-O-(1-Carboxyvinyl)-3-phosphoshikimate (R03460, EC 2.5.1.19). Catalysed by 3-phosphoshikimate 1-carboxyvinyltransferase: aroA (CH59_451).
Step 7: 5-O-(1-Carboxyvinyl)-3-phosphoshikimate <=> Chorismate. 5-O-(1-Carboxyvinyl)-3-phosphoshikimate <=> Chorismate + Orthophosphate (R01714, EC 4.2.3.5). Catalysed by chorismate synthase: aroC (CH59_3638).

Citrate cycle, first carbon oxidation, oxaloacetate => 2-oxoglutarate (module M00010, complete in this genome):
Step 1: Oxaloacetate + Acetyl-CoA <=> Citrate. Citrate + CoA <=> Acetyl-CoA + H2O + Oxaloacetate (R00351, EC 2.3.3.1). Catalysed by citrate synthase: gltA (CH59_744).
Step 2: Citrate <=> Isocitrate. Citrate <=> cis-Aconitate + H2O (R01325, EC 4.2.1.3). Catalysed by aconitate hydratase: acnA (CH59_3899); aconitate hydratase 2 / 2-methylisocitrate dehydratase: acnB (CH59_2633). Then: Isocitrate <=> cis-Aconitate + H2O (R01900, EC 4.2.1.3). Catalysed by aconitate hydratase: acnA; aconitate hydratase 2 / 2-methylisocitrate dehydratase: acnB. Alternatively: Citrate <=> Isocitrate (R01324, EC 4.2.1.3). Catalysed by aconitate hydratase: acnA; aconitate hydratase 2 / 2-methylisocitrate dehydratase: acnB.
Step 3: Isocitrate <=> 2-Oxoglutarate. Isocitrate + NADP+ <=> Oxalosuccinate + NADPH + H+ (R01899, EC 1.1.1.42). Catalysed by isocitrate dehydrogenase: icd (CH59_196). Then: Oxalosuccinate <=> 2-Oxoglutarate + CO2 (R00268, EC 1.1.1.42). Catalysed by isocitrate dehydrogenase: icd. Alternatively: Isocitrate + NADP+ <=> 2-Oxoglutarate + CO2 + NADPH + H+ (R00267, EC 1.1.1.42). Catalysed by isocitrate dehydrogenase: icd.

Pyridoxal phosphate biosynthesis, erythrose-4P => pyridoxal-P (module M00124, complete in this genome):
Step 1: D-Erythrose 4-phosphate <=> 4-Phospho-D-erythronate. D-Erythrose 4-phosphate + NAD+ + H2O <=> 4-Phospho-D-erythronate + NADH + H+ (R01825, EC 1.2.1.72). Catalysed by D-erythrose 4-phosphate dehydrogenase: epd (CH59_942).
Step 2: 4-Phospho-D-erythronate <=> 2-Oxo-3-hydroxy-4-phosphobutanoate. 4-Phospho-D-erythronate + NAD+ <=> 2-Oxo-3-hydroxy-4-phosphobutanoate + NADH + H+ (R04210, EC 1.1.1.290). Catalysed by erythronate-4-phosphate dehydrogenase: pdxB (CH59_3650).
Step 3: 2-Oxo-3-hydroxy-4-phosphobutanoate <=> O-Phospho-4-hydroxy-L-threonine. O-Phospho-4-hydroxy-L-threonine + 2-Oxoglutarate <=> 2-Oxo-3-hydroxy-4-phosphobutanoate + L-Glutamate (R05085, EC 2.6.1.52). Catalysed by phosphoserine aminotransferase: serC (CH59_452).
Step 4: O-Phospho-4-hydroxy-L-threonine <=> 2-Amino-3-oxo-4-phosphonooxybutyrate. O-Phospho-4-hydroxy-L-threonine + NAD+ <=> 2-Amino-3-oxo-4-phosphonooxybutyrate + NADH + H+ (R05681, EC 1.1.1.262). Catalysed by 4-hydroxythreonine-4-phosphate dehydrogenase: pdxA (CH59_1368).
Step 5: 2-Amino-3-oxo-4-phosphonooxybutyrate <=> 3-Amino-2-oxopropyl phosphate. 2-Amino-3-oxo-4-phosphonooxybutyrate <=> 3-Amino-2-oxopropyl phosphate + CO2 (R07406, EC 1.1.1.262). Catalysed by 4-hydroxythreonine-4-phosphate dehydrogenase: pdxA.
Step 6: 3-Amino-2-oxopropyl phosphate <=> Pyridoxine phosphate. 3-Amino-2-oxopropyl phosphate + 1-Deoxy-D-xylulose 5-phosphate <=> Pyridoxine phosphate + Orthophosphate + 2 H2O (R05838, EC 2.6.99.2). Catalysed by pyridoxine 5-phosphate synthase: pdxJ (CH59_3143).
Step 7: Pyridoxine phosphate <=> Pyridoxal phosphate. Pyridoxine phosphate + Oxygen <=> Hydrogen peroxide + Pyridoxal phosphate (R00278, EC 1.4.3.5). Catalysed by pyridoxamine 5'-phosphate oxidase: pdxH (CH59_4199).

UDP-MurNAc biosynthesis, Fru-6P => UDP-MurNAc (module M00995, complete in this genome):
Step 1: D-Fructose 6-phosphate <=> D-Glucosamine 6-phosphate. L-Glutamine + D-Fructose 6-phosphate <=> L-Glutamate + D-Glucosamine 6-phosphate (R00768, EC 2.6.1.16). Catalysed by glutamine---fructose-6-phosphate transaminase (isomerizing): glmS (CH59_2075).
Step 2: D-Glucosamine 6-phosphate <=> alpha-D-Glucosamine 1-phosphate. alpha-D-Glucosamine 1-phosphate <=> D-Glucosamine 6-phosphate (R02060, EC 5.4.2.10). Catalysed by phosphoglucosamine mutase: glmM (CH59_2545).
Step 3: alpha-D-Glucosamine 1-phosphate <=> N-Acetyl-alpha-D-glucosamine 1-phosphate. Acetyl-CoA + alpha-D-Glucosamine 1-phosphate <=> CoA + N-Acetyl-alpha-D-glucosamine 1-phosphate (R05332, EC 2.3.1.157). Catalysed by bifunctional UDP-N-acetylglucosamine pyrophosphorylase / glucosamine-1-phosphate N-acetyltransferase: glmU (CH59_2076).
Step 4: N-Acetyl-alpha-D-glucosamine 1-phosphate <=> UDP-N-acetyl-alpha-D-glucosamine. UTP + N-Acetyl-alpha-D-glucosamine 1-phosphate <=> Diphosphate + UDP-N-acetyl-alpha-D-glucosamine (R00416, EC 2.7.7.23). Catalysed by bifunctional UDP-N-acetylglucosamine pyrophosphorylase / glucosamine-1-phosphate N-acetyltransferase: glmU.
Step 5: UDP-N-acetyl-alpha-D-glucosamine <=> UDP-N-acetyl-3-(1-carboxyvinyl)-D-glucosamine. Phosphoenolpyruvate + UDP-N-acetyl-alpha-D-glucosamine <=> UDP-N-acetyl-3-(1-carboxyvinyl)-D-glucosamine + Orthophosphate (R00660, EC 2.5.1.7). Catalysed by UDP-N-acetylglucosamine 1-carboxyvinyltransferase: murA (CH59_2478).
Step 6: UDP-N-acetyl-3-(1-carboxyvinyl)-D-glucosamine <=> UDP-N-acetylmuramate. UDP-N-acetylmuramate + NAD+ <=> UDP-N-acetyl-3-(1-carboxyvinyl)-D-glucosamine + NADH + H+ (R03191, EC 1.3.1.98). Catalysed by UDP-N-acetylmuramate dehydrogenase: murB (CH59_1688). Alternatively: UDP-N-acetylmuramate + NADP+ <=> UDP-N-acetyl-3-(1-carboxyvinyl)-D-glucosamine + NADPH + H+ (R03192, EC 1.3.1.98). Catalysed by UDP-N-acetylmuramate dehydrogenase: murB.

Tryptophan biosynthesis, chorismate => tryptophan (module M00023, complete in this genome):
Step 1: Chorismate <=> Anthranilate. Chorismate + Ammonia <=> Anthranilate + Pyruvate + H2O (R00985, EC 4.1.3.27). Catalysed by anthranilate synthase component I: trpE (CH59_3911); anthranilate synthase component II: trpG (CH59_3912). Alternatively: Chorismate + L-Glutamine <=> Anthranilate + Pyruvate + L-Glutamate (R00986, EC 4.1.3.27). Catalysed by anthranilate synthase component I: trpE; anthranilate synthase component II: trpG.
Step 2: Anthranilate <=> N-(5-Phospho-D-ribosyl)anthranilate. N-(5-Phospho-D-ribosyl)anthranilate + Diphosphate <=> Anthranilate + 5-Phospho-alpha-D-ribose 1-diphosphate (R01073, EC 2.4.2.18). Catalysed by anthranilate phosphoribosyltransferase: trpD (CH59_3913).
Step 3: N-(5-Phospho-D-ribosyl)anthranilate <=> 1-(2-Carboxyphenylamino)-1-deoxy-D-ribulose 5-phosphate (R03509, EC 5.3.1.24). Catalysed by indole-3-glycerol phosphate synthase / phosphoribosylanthranilate isomerase: CH59_3914.
Step 4: 1-(2-Carboxyphenylamino)-1-deoxy-D-ribulose 5-phosphate <=> Indoleglycerol phosphate. 1-(2-Carboxyphenylamino)-1-deoxy-D-ribulose 5-phosphate <=> Indoleglycerol phosphate + CO2 + H2O (R03508, EC 4.1.1.48). Catalysed by indole-3-glycerol phosphate synthase / phosphoribosylanthranilate isomerase: CH59_3914.
Step 5: Indoleglycerol phosphate <=> L-Tryptophan. L-Serine + Indoleglycerol phosphate <=> L-Tryptophan + D-Glyceraldehyde 3-phosphate + H2O (R02722, EC 4.2.1.20). Catalysed by tryptophan synthase alpha chain: trpA (CH59_3916); tryptophan synthase beta chain: trpB (CH59_3915).

De novo pyrimidine biosynthesis, glutamine (+ PRPP) => UMP (module M00051, complete in this genome):
Step 1: L-Glutamine <=> Carbamoyl phosphate. 2 ATP + L-Glutamine + HCO3- + H2O <=> 2 ADP + Orthophosphate + L-Glutamate + Carbamoyl phosphate (R00575, EC 6.3.5.5). Catalysed by carbamoyl-phosphate synthase large subunit: carB (CH59_1378); carbamoyl-phosphate synthase small subunit: carA (CH59_1379).
Step 2: Carbamoyl phosphate <=> N-Carbamoyl-L-aspartate. Carbamoyl phosphate + L-Aspartate <=> Orthophosphate + N-Carbamoyl-L-aspartate (R01397, EC 2.1.3.2). Catalysed by aspartate carbamoyltransferase catalytic subunit: pyrB (CH59_2460); aspartate carbamoyltransferase regulatory subunit: pyrI (CH59_2459).
Step 3: N-Carbamoyl-L-aspartate <=> (S)-Dihydroorotate. (S)-Dihydroorotate + H2O <=> N-Carbamoyl-L-aspartate (R01993, EC 3.5.2.3). Catalysed by dihydroorotase: pyrC (CH59_275).
Step 4: (S)-Dihydroorotate <=> Orotate. (S)-Dihydroorotate + Quinone <=> Orotate + Hydroquinone (R01868, EC 1.3.5.2). Catalysed by dihydroorotate dehydrogenase: pyrD (CH59_425).
Step 5: Orotate + 5-Phospho-alpha-D-ribose 1-diphosphate <=> Orotidine 5'-phosphate. Orotidine 5'-phosphate + Diphosphate <=> Orotate + 5-Phospho-alpha-D-ribose 1-diphosphate (R01870, EC 2.4.2.10). Catalysed by orotate phosphoribosyltransferase: pyrE (CH59_2139).
Step 6: Orotidine 5'-phosphate <=> UMP. Orotidine 5'-phosphate <=> UMP + CO2 (R00965, EC 4.1.1.23). Catalysed by orotidine-5'-phosphate decarboxylase: pyrF (CH59_3893).

Glyoxylate cycle (module M00012, complete in this genome):
Step 1: Acetyl-CoA + Oxaloacetate <=> Citrate. Reaction R00351 (gltA), as in step 1 of module M00010.
Step 2: Citrate <=> cis-Aconitate. Reaction R01325 (acnA, acnB), as in step 2 of module M00010.
Step 3: cis-Aconitate <=> Isocitrate. Reaction R01900 (acnA, acnB), as in step 2 of module M00010.
Step 4: Isocitrate <=> Glyoxylate. Isocitrate <=> Succinate + Glyoxylate (R00479, EC 4.1.3.1). Catalysed by isocitrate/methylisocitrate lyase: aceA (CH59_1638).
Step 5: Acetyl-CoA + Glyoxylate <=> (S)-Malate. (S)-Malate + CoA <=> Acetyl-CoA + H2O + Glyoxylate (R00472, EC 2.3.3.9). Catalysed by malate synthase: aceB (CH59_1639).
Step 6: (S)-Malate <=> Oxaloacetate. (S)-Malate + NAD+ <=> Oxaloacetate + NADH + H+ (R00342, EC 1.1.1.37). Catalysed by malate dehydrogenase: mdh (CH59_2529).

Und-P-alpha-L-Ara4N biosynthesis, UDP-Glc => UDP-L-Ara4FN => Und-P-alpha-L-Ara4N (module M00761, complete in this genome):
Step 1: UDP-glucose <=> UDP-glucuronate. UDP-glucose + H2O + 2 NAD+ <=> UDP-glucuronate + 2 NADH + 2 H+ (R00286, EC 1.1.1.22). Catalysed by UDPglucose 6-dehydrogenase: CH59_3946.
Step 2: UDP-glucuronate <=> UDP-L-Ara4O. UDP-glucuronate + NAD+ <=> UDP-L-Ara4O + CO2 + NADH + H+ (R07658, EC 1.1.1.305). Catalysed by UDP-4-amino-4-deoxy-L-arabinose formyltransferase / UDP-glucuronic acid dehydrogenase (UDP-4-keto-hexauronic acid decarboxylating): CH59_4254.
Step 3: UDP-L-Ara4O <=> UDP-L-Ara4N. UDP-L-Ara4O + L-Glutamate <=> UDP-L-Ara4N + 2-Oxoglutarate (R07659, EC 2.6.1.87). Catalysed by UDP-4-amino-4-deoxy-L-arabinose-oxoglutarate aminotransferase: CH59_4256.
Step 4: UDP-L-Ara4N <=> UDP-L-Ara4FN. 10-Formyltetrahydrofolate + UDP-L-Ara4N <=> Tetrahydrofolate + UDP-L-Ara4FN (R07660, EC 2.1.2.13). Catalysed by UDP-4-amino-4-deoxy-L-arabinose formyltransferase / UDP-glucuronic acid dehydrogenase (UDP-4-keto-hexauronic acid decarboxylating): CH59_4254.
Step 5: UDP-L-Ara4FN <=> Undecaprenyl phosphate alpha-L-Ara4FN. UDP-L-Ara4FN + di-trans,poly-cis-Undecaprenyl phosphate <=> Undecaprenyl phosphate alpha-L-Ara4FN + UDP (R07661, EC 2.4.2.53). Catalysed by undecaprenyl-phosphate 4-deoxy-4-formamido-L-arabinose transferase: arnC (CH59_4255).
Step 6: Undecaprenyl phosphate alpha-L-Ara4FN <=> Undecaprenyl phosphate alpha-L-Ara4N. Undecaprenyl phosphate alpha-L-Ara4FN + H2O <=> Undecaprenyl phosphate alpha-L-Ara4N + Formate (R07662, EC 3.5.1.-). Catalysed by undecaprenyl phosphate-alpha-L-ara4FN deformylase: CH59_4253.

Pyrimidine deoxyribonucleotide biosynthesis, UDP => dTTP (module M00938, complete in this genome):
Step 1: UDP <=> dUDP. Reaction R02018 (CH59_3528, CH59_630, CH59_3527, nrdB), as in step 7 of module M00053.
Step 2: dUDP <=> dUTP. Reaction R02331 (ndk), as in step 8 of module M00053.
Step 3: dUTP <=> dUMP. dUTP + H2O <=> dUMP + Diphosphate (R02100, EC 3.6.1.23). Catalysed by dUTP diphosphatase: dut (CH59_2141).
Step 4: dUMP <=> dTMP. dUMP + 5,10-Methylenetetrahydrofolate <=> Dihydrofolate + dTMP (R02101, EC 2.1.1.45). Catalysed by thymidylate synthase: thyA (CH59_1079).
Step 5: dTMP <=> dTDP. ATP + dTMP <=> ADP + dTDP (R02094, EC 2.7.4.9). Catalysed by dTMP kinase: tmk (CH59_231).
Step 6: dTDP <=> dTTP. ATP + dTDP <=> ADP + dTTP (R02093, EC 2.7.4.6). Catalysed by nucleoside-diphosphate kinase: ndk.

Ornithine biosynthesis, glutamate => ornithine (module M00028, complete in this genome):
Step 1: L-Glutamate <=> N-Acetyl-L-glutamate. Acetyl-CoA + L-Glutamate <=> CoA + N-Acetyl-L-glutamate (R00259, EC 2.3.1.1). Catalysed by amino-acid N-acetyltransferase: argA (CH59_841).
Step 2: N-Acetyl-L-glutamate <=> N-Acetyl-L-glutamate 5-phosphate. ATP + N-Acetyl-L-glutamate <=> ADP + N-Acetyl-L-glutamate 5-phosphate (R02649, EC 2.7.2.8). Catalysed by acetylglutamate kinase: argB (CH59_1872).
Step 3: N-Acetyl-L-glutamate 5-phosphate <=> N-Acetyl-L-glutamate 5-semialdehyde. N-Acetyl-L-glutamate 5-semialdehyde + Orthophosphate + NADP+ <=> N-Acetyl-L-glutamate 5-phosphate + NADPH + H+ (R03443, EC 1.2.1.38). Catalysed by N-acetyl-gamma-glutamyl-phosphate reductase: argC (CH59_1873).
Step 4: N-Acetyl-L-glutamate 5-semialdehyde <=> N-Acetylornithine. N-Acetylornithine + 2-Oxoglutarate <=> N-Acetyl-L-glutamate 5-semialdehyde + L-Glutamate (R02283, EC 2.6.1.11). Catalysed by acetylornithine/N-succinyldiaminopimelate aminotransferase: astC.
Step 5: N-Acetylornithine <=> L-Ornithine. N-Acetylornithine + H2O <=> Acetate + L-Ornithine (R00669, EC 3.5.1.16). Catalysed by acetylornithine deacetylase: argE (CH59_1874).

Guanine ribonucleotide biosynthesis, IMP => GDP,GTP (module M00050, complete in this genome):
Step 1: IMP <=> Xanthosine 5'-phosphate. IMP + NAD+ + H2O <=> Xanthosine 5'-phosphate + NADH + H+ (R01130, EC 1.1.1.205). Catalysed by IMP dehydrogenase: guaB (CH59_3201).
Step 2: Xanthosine 5'-phosphate <=> GMP. ATP + Xanthosine 5'-phosphate + Ammonia <=> AMP + Diphosphate + GMP (R01230, EC 6.3.5.2). Catalysed by GMP synthase (glutamine-hydrolysing): guaA (CH59_3202). Alternatively: ATP + Xanthosine 5'-phosphate + L-Glutamine + H2O <=> AMP + Diphosphate + GMP + L-Glutamate (R01231, EC 6.3.5.2). Catalysed by GMP synthase (glutamine-hydrolysing): guaA.
Step 3: GMP <=> GDP. ATP + GMP <=> ADP + GDP (R00332, EC 2.7.4.8). Catalysed by guanylate kinase: gmk (CH59_2134).
Step 4: GDP <=> GTP. ATP + GDP <=> ADP + GTP (R00330, EC 2.7.4.6). Catalysed by nucleoside-diphosphate kinase: ndk.

Pyrimidine ribonucleotide biosynthesis, UMP => UDP/UTP,CDP/CTP (module M00052, complete in this genome):
Step 1: UMP <=> UDP. ATP + UMP <=> ADP + UDP (R00158, EC 2.7.4.22). Catalysed by uridylate kinase: pyrH (CH59_813).
Step 2: UDP <=> UTP. ATP + UDP <=> ADP + UTP (R00156, EC 2.7.4.6). Catalysed by nucleoside-diphosphate kinase: ndk.
Step 3: UTP <=> CTP. ATP + UTP + Ammonia <=> ADP + Orthophosphate + CTP (R00571, EC 6.3.4.2). Catalysed by CTP synthase: pyrG (CH59_2670). Alternatively: ATP + UTP + L-Glutamine + H2O <=> ADP + Orthophosphate + CTP + L-Glutamate (R00573, EC 6.3.4.2). Catalysed by CTP synthase: pyrG.
Step 4: CTP <=> CDP. ATP + CDP <=> ADP + CTP (R00570, EC 2.7.4.6). Catalysed by nucleoside-diphosphate kinase: ndk.

Glucuronate degradation, glucuronate => pyruvate + glyceraldehyde-3P (module M00061, complete in this genome):
Step 1: D-Glucuronate <=> D-Fructuronate (R01482, EC 5.3.1.12). Catalysed by glucuronate isomerase: CH59_1285.
Step 2: D-Fructuronate <=> D-Mannonate. D-Mannonate + NAD+ <=> D-Fructuronate + NADH + H+ (R02454, EC 1.1.1.57). Catalysed by fructuronate reductase: CH59_561.
Step 3: D-Mannonate <=> 2-Dehydro-3-deoxy-D-gluconate. D-Mannonate <=> 2-Dehydro-3-deoxy-D-gluconate + H2O (R05606, EC 4.2.1.8). Catalysed by mannonate dehydratase: uxuA (CH59_560).
Step 4: 2-Dehydro-3-deoxy-D-gluconate <=> 2-Dehydro-3-deoxy-6-phospho-D-gluconate. ATP + 2-Dehydro-3-deoxy-D-gluconate <=> ADP + 2-Dehydro-3-deoxy-6-phospho-D-gluconate (R01541, EC 2.7.1.45). Catalysed by 2-dehydro-3-deoxygluconokinase: CH59_1938.
Step 5: 2-Dehydro-3-deoxy-6-phospho-D-gluconate <=> Pyruvate + D-Glyceraldehyde 3-phosphate. 2-Dehydro-3-deoxy-6-phospho-D-gluconate <=> D-Glyceraldehyde 3-phosphate + Pyruvate (R05605, EC 4.1.2.14). Catalysed by 2-dehydro-3-deoxyphosphogluconate aldolase / (4S)-4-hydroxy-2-oxoglutarate aldolase: eda (CH59_4055).

ADP-LDmanHep biosynthesis, sedoheptulose-7P => ADP-LDmanHep (module M00064, complete in this genome):
Step 1: Sedoheptulose 7-phosphate <=> D-glycero-beta-D-manno-Heptose 7-phosphate (R05645, EC 5.3.1.28). Catalysed by D-sedoheptulose 7-phosphate isomerase: gmhA (CH59_2843).
Step 2: D-glycero-beta-D-manno-Heptose 7-phosphate <=> D-glycero-beta-D-manno-Heptose 1,7-bisphosphate. ATP + D-glycero-beta-D-manno-Heptose 7-phosphate <=> ADP + D-glycero-beta-D-manno-Heptose 1,7-bisphosphate (R05646, EC 2.7.1.167). Catalysed by D-beta-D-heptose 7-phosphate kinase / D-beta-D-heptose 1-phosphate adenosyltransferase: rfaE1 (CH59_1210).
Step 3: D-glycero-beta-D-manno-Heptose 1,7-bisphosphate <=> D-glycero-beta-D-manno-Heptose 1-phosphate. D-glycero-beta-D-manno-Heptose 1,7-bisphosphate + H2O <=> D-glycero-beta-D-manno-Heptose 1-phosphate + Orthophosphate (R05647, EC 3.1.3.82). Catalysed by D-glycero-D-manno-heptose 1,7-bisphosphate phosphatase: gmhB (CH59_784).
Step 4: D-glycero-beta-D-manno-Heptose 1-phosphate <=> ADP-D-glycero-beta-D-manno-heptose. ATP + D-glycero-beta-D-manno-Heptose 1-phosphate <=> Diphosphate + ADP-D-glycero-beta-D-manno-heptose (R05644, EC 2.7.7.70). Catalysed by D-beta-D-heptose 7-phosphate kinase / D-beta-D-heptose 1-phosphate adenosyltransferase: rfaE1.
Step 5: ADP-D-glycero-beta-D-manno-heptose <=> ADP-L-glycero-beta-D-manno-heptose (R05176, EC 5.1.3.20). Catalysed by ADP-L-glycero-D-manno-heptose 6-epimerase: rfaD (CH59_2152).

Histidine degradation, histidine => N-formiminoglutamate => glutamate (module M00045, complete in this genome):
Step 1: L-Histidine <=> Urocanate. L-Histidine <=> Urocanate + Ammonia (R01168, EC 4.3.1.3). Catalysed by histidine ammonia-lyase: hutH (CH59_1968).
Step 2: Urocanate <=> 4-Imidazolone-5-propanoate. 4-Imidazolone-5-propanoate <=> Urocanate + H2O (R02914, EC 4.2.1.49). Catalysed by urocanate hydratase: hutU (CH59_1969).
Step 3: 4-Imidazolone-5-propanoate <=> N-Formimino-L-glutamate. 4-Imidazolone-5-propanoate + H2O <=> N-Formimino-L-glutamate (R02288, EC 3.5.2.7). Catalysed by imidazolonepropionase: hutI (CH59_4158).
Step 4: N-Formimino-L-glutamate <=> N-Formyl-L-glutamate. N-Formimino-L-glutamate + H2O <=> N-Formyl-L-glutamate + Ammonia (R02286, EC 3.5.3.13). Catalysed by formimidoylglutamate deiminase: hutF (CH59_4156).
Step 5: N-Formyl-L-glutamate <=> L-Glutamate. N-Formyl-L-glutamate + H2O <=> Formate + L-Glutamate (R00525, EC 3.5.1.68). Catalysed by N-formylglutamate deformylase: hutG (CH59_4159).

NAD biosynthesis, aspartate => quinolinate => NAD (module M00115, complete in this genome):
Step 1: L-Aspartate <=> Iminoaspartate. L-Aspartate + Oxygen <=> Iminoaspartate + Hydrogen peroxide (R00481, EC 1.4.3.16). Catalysed by L-aspartate oxidase: nadB (CH59_3595).
Step 2: Iminoaspartate <=> Quinolinate. Quinolinate + 2 H2O + Orthophosphate <=> Iminoaspartate + Glycerone phosphate (R04292, EC 2.5.1.72). Catalysed by quinolinate synthase: nadA (CH59_720).
Step 3: Quinolinate <=> Nicotinate D-ribonucleotide. Nicotinate D-ribonucleotide + Diphosphate + CO2 <=> Quinolinate + 5-Phospho-alpha-D-ribose 1-diphosphate (R03348, EC 2.4.2.19). Catalysed by nicotinate-nucleotide pyrophosphorylase (carboxylating): nadC (CH59_2624).
Step 4: Nicotinate D-ribonucleotide <=> Deamino-NAD+. ATP + Nicotinate D-ribonucleotide <=> Diphosphate + Deamino-NAD+ (R03005, EC 2.7.7.1, 2.7.7.18). Catalysed by nicotinate-nucleotide adenylyltransferase: nadD (CH59_3480); HTH-type transcriptional regulator, transcriptional repressor of NAD biosynthesis genes: nadR (CH59_1418).
Step 5: Deamino-NAD+ <=> NAD+. ATP + Deamino-NAD+ + L-Glutamine + H2O <=> AMP + Diphosphate + NAD+ + L-Glutamate (R00257, EC 6.3.5.1). Catalysed by NAD+ synthase (glutamine-hydrolysing): nadE (CH59_3161).

Pantothenate biosynthesis, valine/L-aspartate => pantothenate (module M00119, complete in this genome):
Step 1: L-Valine <=> 3-Methyl-2-oxobutanoic acid. Reaction R01214 (ilvE), as in step 5 of module M00019.
Step 2: 3-Methyl-2-oxobutanoic acid <=> 2-Dehydropantoate. 5,10-Methylenetetrahydrofolate + 3-Methyl-2-oxobutanoic acid + H2O <=> Tetrahydrofolate + 2-Dehydropantoate (R01226, EC 2.1.2.11). Catalysed by 3-methyl-2-oxobutanoate hydroxymethyltransferase: panB (CH59_2647).
Step 3: 2-Dehydropantoate <=> (R)-Pantoate. (R)-Pantoate + NADP+ <=> 2-Dehydropantoate + NADPH + H+ (R02472, EC 1.1.1.169). Catalysed by 2-dehydropantoate 2-reductase: CH59_2888.
Step 4: New starting compound: L-Aspartate <=> beta-Alanine. L-Aspartate <=> beta-Alanine + CO2 (R00489, EC 4.1.1.11). Catalysed by aspartate 1-decarboxylase: panD (CH59_2645).
Step 5: (R)-Pantoate + beta-Alanine <=> Pantothenate. ATP + (R)-Pantoate + beta-Alanine <=> AMP + Diphosphate + Pantothenate (R02473, EC 6.3.2.1). Catalysed by pantoate--beta-alanine ligase: panC (CH59_2646).

Coenzyme A biosynthesis, pantothenate => CoA (module M00120, complete in this genome):
Step 1: Pantothenate <=> D-4'-Phosphopantothenate. ATP + Pantothenate <=> ADP + D-4'-Phosphopantothenate (R03018, EC 2.7.1.33). Catalysed by type I pantothenate kinase: coaA (CH59_1686).
Step 2: D-4'-Phosphopantothenate <=> (R)-4'-Phosphopantothenoyl-L-cysteine. CTP + D-4'-Phosphopantothenate + L-Cysteine <=> CMP + Diphosphate + (R)-4'-Phosphopantothenoyl-L-cysteine (R04231, EC 6.3.2.5). Catalysed by phosphopantothenoylcysteine decarboxylase / phosphopantothenate---cysteine ligase: coaBC (CH59_2142).
Step 3: (R)-4'-Phosphopantothenoyl-L-cysteine <=> Pantetheine 4'-phosphate. (R)-4'-Phosphopantothenoyl-L-cysteine <=> Pantetheine 4'-phosphate + CO2 (R03269, EC 4.1.1.36). Catalysed by phosphopantothenoylcysteine decarboxylase / phosphopantothenate---cysteine ligase: coaBC.
Step 4: Pantetheine 4'-phosphate <=> Dephospho-CoA. ATP + Pantetheine 4'-phosphate <=> Diphosphate + Dephospho-CoA (R03035, EC 2.7.7.3). Catalysed by pantetheine-phosphate adenylyltransferase: coaD (CH59_2147).
Step 5: Dephospho-CoA <=> CoA. ATP + Dephospho-CoA <=> ADP + CoA (R00130, EC 2.7.1.24). Catalysed by dephospho-CoA kinase: coaE (CH59_2619).

Biotin biosynthesis, pimeloyl-ACP/CoA => biotin (module M00123, complete in this genome):
Step 1: Pimeloyl-[acyl-carrier protein] <=> 8-Amino-7-oxononanoate. Pimeloyl-[acyl-carrier protein] + L-Alanine <=> 8-Amino-7-oxononanoate + Acyl-carrier protein + CO2 (R10124, EC 2.3.1.47). Catalysed by 8-amino-7-oxononanoate synthase: bioF (CH59_694).
Step 2: New starting compound: Pimeloyl-CoA <=> 8-Amino-7-oxononanoate. Pimeloyl-CoA + L-Alanine <=> 8-Amino-7-oxononanoate + CoA + CO2 (R03210, EC 2.3.1.47). Catalysed by 8-amino-7-oxononanoate synthase: bioF.
Step 3: 8-Amino-7-oxononanoate <=> 7,8-Diaminononanoate. S-Adenosyl-L-methionine + 8-Amino-7-oxononanoate <=> S-Adenosyl-4-methylthio-2-oxobutanoate + 7,8-Diaminononanoate (R03231, EC 2.6.1.62). Catalysed by adenosylmethionine---8-amino-7-oxononanoate aminotransferase: bioA (CH59_696).
Step 4: 7,8-Diaminononanoate <=> Dethiobiotin. ATP + 7,8-Diaminononanoate + CO2 <=> ADP + Orthophosphate + Dethiobiotin (R03182, EC 6.3.3.3). Catalysed by dethiobiotin synthetase: bioD (CH59_3847), bioD (CH59_692).
Step 5: Dethiobiotin <=> Biotin. Dethiobiotin + Sulfur donor + 2 S-Adenosyl-L-methionine + 2 e- + 2 H+ <=> Biotin + 2 L-Methionine + 2 5'-Deoxyadenosine (R01078, EC 2.8.1.6). Catalysed by biotin synthase: bioB (CH59_695).

Homoprotocatechuate degradation, homoprotocatechuate => 2-oxohept-3-enedioate (module M00533, complete in this genome):
Step 1: 3,4-Dihydroxyphenylacetate <=> 2-Hydroxy-5-carboxymethylmuconate semialdehyde. 3,4-Dihydroxyphenylacetate + Oxygen <=> 2-Hydroxy-5-carboxymethylmuconate semialdehyde (R03303, EC 1.13.11.15). Catalysed by 3,4-dihydroxyphenylacetate 2,3-dioxygenase: hpaD (CH59_3403).
Step 2: 2-Hydroxy-5-carboxymethylmuconate semialdehyde <=> 5-Carboxymethyl-2-hydroxymuconate. 2-Hydroxy-5-carboxymethylmuconate semialdehyde + NAD+ + H2O <=> 5-Carboxymethyl-2-hydroxymuconate + NADH + H+ (R04418, EC 1.2.1.60). Catalysed by 5-carboxymethyl-2-hydroxymuconic-semialdehyde dehydrogenase: hpaE (CH59_3404).
Step 3: 5-Carboxymethyl-2-hydroxymuconate <=> 5-Carboxy-2-oxohept-3-enedioate (R04379, EC 5.3.3.10). Catalysed by 5-carboxymethyl-2-hydroxymuconate isomerase: hpcD (CH59_3402).
Step 4: 5-Carboxy-2-oxohept-3-enedioate <=> 2-Hydroxyhepta-2,4-dienedioate. 5-Carboxy-2-oxohept-3-enedioate <=> 2-Hydroxyhepta-2,4-dienedioate + CO2 (R04380, EC 4.1.1.68). Catalysed by 5-oxopent-3-ene-1,2,5-tricarboxylate decarboxylase / 2-hydroxyhepta-2,4-diene-1,7-dioate isomerase: hpaG (CH59_3405), hpaG (CH59_3406).
Step 5: 2-Hydroxyhepta-2,4-dienedioate <=> 2-Oxohept-3-enedioate. 2-Oxohept-3-enedioate <=> 2-Hydroxyhepta-2,4-dienedioate (R04134, EC 5.3.3.-). Catalysed by 5-oxopent-3-ene-1,2,5-tricarboxylate decarboxylase / 2-hydroxyhepta-2,4-diene-1,7-dioate isomerase: hpaG.

Galacturonate degradation, bacteria, galacturonate => pyruvate + glyceraldehyde-3P (module M00631, complete in this genome):
Step 1: D-Galacturonate <=> D-Tagaturonate (R01983, EC 5.3.1.12). Catalysed by glucuronate isomerase: CH59_1285.
